One subsystem of Manihot_esculenta_SEED_model (dengxiao01/model_contorl), a genome-scale metabolic model of Manihot esculenta: 3 reactions and 3 genes.
The model file names no subsystems; reactions are grouped by the subsystem or pathway that their identifiers have in BiGG, VMH, KEGG or MetaCyc, so a group may be only a fragment of its pathway.

- H+ + H2CO3 <=> H2O + CO2 in the cytosol_0. carbonate hydro lyase carbon dioxide forming (EC 4.2.1.1), encoded by cassava4.1_011432m or cassava4.1_011104m.
- H+ + H2CO3 <=> H2O + CO2 in the stroma_0. carbonate hydro lyase carbon dioxide forming d0 (EC 4.2.1.1), encoded by cassava4.1_011432m or cassava4.1_011104m.
- NADH + H+ + Nitrate => H2O + NAD + Nitrite in the cytosol_0. nitrite NAD plus oxidoreductase (EC 1.6.6.1, 1.7.1.1, 1.7.1.2), encoded by cassava4.1_031400m.

Subsystem: Nitrogen metabolism